Transport, Glycosomal in an organism or community that the file does not name
Subsystem of iIS312 (SBRG/bigg_models_data), a genome-scale metabolic model of an organism or community that the file does not name. It holds 14 reactions.

1. cytoplasm2glycosome,glyc (GLYCtg)
   Glycerol [cytosol] <=> Glycerol [glycosome]

2. cytoplasm2glycosome,glucose (GLCBtg)
   b DASH D DASH glucose c [cytosol] <=> b DASH D DASH glucose x [glycosome]

3. cytoplasm2glycosome,13dpg (13DPGtg)
   3-Phospho-D-glyceroyl phosphate [glycosome] => 3-Phospho-D-glyceroyl phosphate [cytosol]

4. cytoplasm2glycosome,mal DASH L (MALtg)
   mal DASH L x [glycosome] <=> mal DASH L c [cytosol]

5. cytoplasm2glycosome,glucose (GLCAtg)
   a DASH D DASH glucose c [cytosol] <=> a DASH D DASH glucose x [glycosome]

6. CO2glycosomaltransport (CO2tp)
   CO2 [cytosol] <=> CO2 [glycosome]

7. cytoplasm2glycosome,dhap,glyc3p (GLYC3P_DHAPtg)
   Dihydroxyacetone phosphate [glycosome] + Glycerol 3-phosphate [cytosol] <=> Dihydroxyacetone phosphate [cytosol] + Glycerol 3-phosphate [glycosome]

8. cytoplasm2glycosome,pep (PEPt)
   Phosphoenolpyruvate [cytosol] <=> Phosphoenolpyruvate [glycosome]

9. cytoplasm2glycosome,3pg (3PGtirr)
   3-Phospho-D-glycerate [glycosome] => 3-Phospho-D-glycerate [cytosol]

10. pyruvateglycosomaltransport (PYRtg)
   Pyruvate [glycosome] => Pyruvate [cytosol]

11. H2Otransport,glycosomal (H2Otp)
   H2O [cytosol] <=> H2O [glycosome]

12. cytoplasm2glycosome,succ (SUCCtgi)
   Succinate [glycosome] => Succinate [cytosol]

13. Phosphatetransporter,peroxisome (PItx)
   Phosphate [cytosol] <=> Phosphate [glycosome]

14. hydrogentransporter,peroxisome (Hx)
   H+ [glycosome] <=> H+ [cytosol]